A KEGG organism pathway
Organism: Sulfolobus acidocaldarius DSM 639 (Prokaryotes > Archaea > Thermoproteota > Sulfolobus)
Genes are placed on KEGG's reference pathway by orthology. The organism may not use every step.

Reactions
  D-Mannose 1-phosphate => GDP-mannose. GTP + D-Mannose 1-phosphate <=> Diphosphate + GDP-mannose (R00885, EC 2.7.7.13). Catalysed by mannose-1-phosphate guanylyltransferase: mpg1 (Saci_0196).
  D-Fructose 1,6-bisphosphate => D-Fructose 6-phosphate. D-Fructose 1,6-bisphosphate + H2O <=> D-Fructose 6-phosphate + Orthophosphate (R00762, EC 3.1.3.11). Catalysed by fructose 1,6-bisphosphate aldolase/phosphatase: Saci_0671.
  D-Fructose 1,6-bisphosphate <=> D-Glyceraldehyde 3-phosphate. D-Fructose 1,6-bisphosphate <=> Glycerone phosphate + D-Glyceraldehyde 3-phosphate (R01068, EC 4.1.2.13). Catalysed by fructose 1,6-bisphosphate aldolase/phosphatase: Saci_0671.
  D-Glyceraldehyde 3-phosphate <=> Glycerone phosphate (R01015, EC 5.3.1.1). Catalysed by triosephosphate isomerase (TIM): tpiA (Saci_0117).
  D-Fructose 1-phosphate <=> Glycerone phosphate + D-Glyceraldehyde (R02568, EC 4.1.2.13). Catalysed by fructose 1,6-bisphosphate aldolase/phosphatase: Saci_0671.
  D-Sorbitol <=> D-Fructose. D-Sorbitol + NAD+ <=> D-Fructose + NADH + H+ (R00875, EC 1.1.1.14). Catalysed by L-iditol 2-dehydrogenase: Saci_0410.

This pathway is Fructose and mannose metabolism - Sulfolobus acidocaldarius DSM 639.
KEGG pathway sai00051
Class: Metabolism > Carbohydrate metabolism
